A KEGG organism pathway
Organism: Pseudodesulfovibrio mercurii (Prokaryotes > Bacteria > Thermodesulfobacteriota > Pseudodesulfovibrio)
Genes are placed on KEGG's reference pathway by orthology. The organism may not use every step.
Only part of this genome's gene assignments is listed here. (part 1 of 6)

Reaction sequence 1:
(1) Acetyl-[acyl-carrier protein] + Malonyl-[acyl-carrier protein] <=> Acetoacetyl-[acp]. Acetyl-[acyl-carrier protein] + Malonyl-[acyl-carrier protein] <=> Acetoacetyl-[acp] + CO2 + Acyl-carrier protein (R04355, EC 2.3.1.179). Catalysed by 3-oxoacyl-[acyl-carrier-protein] synthase II: DND132_1654.
(2) Acetoacetyl-[acp] <=> (3R)-3-Hydroxybutanoyl-[acyl-carrier protein]. (3R)-3-Hydroxybutanoyl-[acyl-carrier protein] + NADP+ <=> Acetoacetyl-[acp] + NADPH + H+ (R04533, EC 1.1.1.100). Catalysed by 3-oxoacyl-[acyl-carrier protein] reductase: DND132_1656.
(3) (3R)-3-Hydroxybutanoyl-[acyl-carrier protein] <=> But-2-enoyl-[acyl-carrier protein]. (3R)-3-Hydroxybutanoyl-[acyl-carrier protein] <=> But-2-enoyl-[acyl-carrier protein] + H2O (R04428, EC 4.2.1.59). Catalysed by 3-hydroxyacyl-[acyl-carrier-protein] dehydratase: DND132_0624.
(4) But-2-enoyl-[acyl-carrier protein] <=> Butyryl-[acp]. Butyryl-[acp] + NAD+ <=> But-2-enoyl-[acyl-carrier protein] + NADH + H+ (R04429, EC 1.3.1.9). Catalysed by enoyl-[acyl-carrier protein] reductase I: DND132_2290. Alternatively: Butyryl-[acp] + NADP+ <=> But-2-enoyl-[acyl-carrier protein] + NADPH + H+ (R04430, EC 1.3.1.10). Catalysed by enoyl-[acyl-carrier protein] reductase I: DND132_2290.
(5) Butyryl-[acp] + Malonyl-[acyl-carrier protein] <=> 3-Oxohexanoyl-[acp]. Butyryl-[acp] + Malonyl-[acyl-carrier protein] <=> 3-Oxohexanoyl-[acp] + CO2 + Acyl-carrier protein (R04952, EC 2.3.1.179). Catalysed by 3-oxoacyl-[acyl-carrier-protein] synthase II: DND132_1654.
(6) 3-Oxohexanoyl-[acp] <=> (3R)-3-Hydroxyhexanoyl-[acyl-carrier protein]. (3R)-3-Hydroxyhexanoyl-[acyl-carrier protein] + NADP+ <=> 3-Oxohexanoyl-[acp] + NADPH + H+ (R04953, EC 1.1.1.100). Catalysed by 3-oxoacyl-[acyl-carrier protein] reductase: DND132_1656.
(7) (3R)-3-Hydroxyhexanoyl-[acyl-carrier protein] <=> trans-Hex-2-enoyl-[acp]. (3R)-3-Hydroxyhexanoyl-[acyl-carrier protein] <=> trans-Hex-2-enoyl-[acp] + H2O (R04954, EC 4.2.1.59). Catalysed by 3-hydroxyacyl-[acyl-carrier-protein] dehydratase: DND132_0624.
(8) trans-Hex-2-enoyl-[acp] <=> Hexanoyl-[acp]. Hexanoyl-[acp] + NAD+ <=> trans-Hex-2-enoyl-[acp] + NADH + H+ (R04955, EC 1.3.1.9). Catalysed by enoyl-[acyl-carrier protein] reductase I: DND132_2290. Alternatively: Hexanoyl-[acp] + NADP+ <=> trans-Hex-2-enoyl-[acp] + NADPH + H+ (R04956, EC 1.3.1.10). Catalysed by enoyl-[acyl-carrier protein] reductase I: DND132_2290.
(9) Hexanoyl-[acp] + Malonyl-[acyl-carrier protein] <=> 3-Oxooctanoyl-[acp]. Hexanoyl-[acp] + Malonyl-[acyl-carrier protein] <=> 3-Oxooctanoyl-[acp] + CO2 + Acyl-carrier protein (R04957, EC 2.3.1.179). Catalysed by 3-oxoacyl-[acyl-carrier-protein] synthase II: DND132_1654.
(10) 3-Oxooctanoyl-[acp] <=> (3R)-3-Hydroxyoctanoyl-[acyl-carrier protein]. (3R)-3-Hydroxyoctanoyl-[acyl-carrier protein] + NADP+ <=> 3-Oxooctanoyl-[acp] + NADPH + H+ (R04536, EC 1.1.1.100). Catalysed by 3-oxoacyl-[acyl-carrier protein] reductase: DND132_1656.
(11) (3R)-3-Hydroxyoctanoyl-[acyl-carrier protein] <=> trans-Oct-2-enoyl-[acp]. (3R)-3-Hydroxyoctanoyl-[acyl-carrier protein] <=> trans-Oct-2-enoyl-[acp] + H2O (R04537, EC 4.2.1.59). Catalysed by 3-hydroxyacyl-[acyl-carrier-protein] dehydratase: DND132_0624.
(12) trans-Oct-2-enoyl-[acp] <=> Octanoyl-[acp]. Octanoyl-[acp] + NAD+ <=> trans-Oct-2-enoyl-[acp] + NADH + H+ (R04958, EC 1.3.1.9). Catalysed by enoyl-[acyl-carrier protein] reductase I: DND132_2290. Alternatively: Octanoyl-[acp] + NADP+ <=> trans-Oct-2-enoyl-[acp] + NADPH + H+ (R04959, EC 1.3.1.10). Catalysed by enoyl-[acyl-carrier protein] reductase I: DND132_2290.
(13) Octanoyl-[acp] + Malonyl-[acyl-carrier protein] <=> 3-Oxodecanoyl-[acp]. Octanoyl-[acp] + Malonyl-[acyl-carrier protein] <=> 3-Oxodecanoyl-[acp] + CO2 + Acyl-carrier protein (R04960, EC 2.3.1.179). Catalysed by 3-oxoacyl-[acyl-carrier-protein] synthase II: DND132_1654.
(14) 3-Oxodecanoyl-[acp] <=> (3R)-3-Hydroxydecanoyl-[acyl-carrier protein]. (3R)-3-Hydroxydecanoyl-[acyl-carrier protein] + NADP+ <=> 3-Oxodecanoyl-[acp] + NADPH (R04534, EC 1.1.1.100). Catalysed by 3-oxoacyl-[acyl-carrier protein] reductase: DND132_1656.
(15) (3R)-3-Hydroxydecanoyl-[acyl-carrier protein] <=> trans-Dec-2-enoyl-[acp]. (3R)-3-Hydroxydecanoyl-[acyl-carrier protein] <=> trans-Dec-2-enoyl-[acp] + H2O (R04535, EC 4.2.1.59). Catalysed by 3-hydroxyacyl-[acyl-carrier-protein] dehydratase: DND132_0624.
(16) trans-Dec-2-enoyl-[acp] <=> Decanoyl-[acp]. Decanoyl-[acp] + NAD+ <=> trans-Dec-2-enoyl-[acp] + NADH + H+ (R04961, EC 1.3.1.9). Catalysed by enoyl-[acyl-carrier protein] reductase I: DND132_2290. Alternatively: Decanoyl-[acp] + NADP+ <=> trans-Dec-2-enoyl-[acp] + NADPH + H+ (R04962, EC 1.3.1.10). Catalysed by enoyl-[acyl-carrier protein] reductase I: DND132_2290.
(17) Decanoyl-[acp] + Malonyl-[acyl-carrier protein] <=> 3-Oxododecanoyl-[acp]. Decanoyl-[acp] + Malonyl-[acyl-carrier protein] <=> 3-Oxododecanoyl-[acp] + CO2 + Acyl-carrier protein (R04963, EC 2.3.1.179). Catalysed by 3-oxoacyl-[acyl-carrier-protein] synthase II: DND132_1654.
(18) 3-Oxododecanoyl-[acp] <=> (3R)-3-Hydroxydodecanoyl-[acyl-carrier protein]. (3R)-3-Hydroxydodecanoyl-[acyl-carrier protein] + NADP+ <=> 3-Oxododecanoyl-[acp] + NADPH + H+ (R04964, EC 1.1.1.100). Catalysed by 3-oxoacyl-[acyl-carrier protein] reductase: DND132_1656.
(19) (3R)-3-Hydroxydodecanoyl-[acyl-carrier protein] <=> trans-Dodec-2-enoyl-[acp]. (3R)-3-Hydroxydodecanoyl-[acyl-carrier protein] <=> trans-Dodec-2-enoyl-[acp] + H2O (R04965, EC 4.2.1.59). Catalysed by 3-hydroxyacyl-[acyl-carrier-protein] dehydratase: DND132_0624.
(20) trans-Dodec-2-enoyl-[acp] <=> Dodecanoyl-[acyl-carrier protein]. Dodecanoyl-[acyl-carrier protein] + NAD+ <=> trans-Dodec-2-enoyl-[acp] + NADH + H+ (R04724, EC 1.3.1.9). Catalysed by enoyl-[acyl-carrier protein] reductase I: DND132_2290. Alternatively: Dodecanoyl-[acyl-carrier protein] + NADP+ <=> trans-Dodec-2-enoyl-[acp] + NADPH + H+ (R04725, EC 1.3.1.10). Catalysed by enoyl-[acyl-carrier protein] reductase I: DND132_2290.
(21) Dodecanoyl-[acyl-carrier protein] + Malonyl-[acyl-carrier protein] <=> 3-Oxotetradecanoyl-[acp]. Dodecanoyl-[acyl-carrier protein] + Malonyl-[acyl-carrier protein] <=> 3-Oxotetradecanoyl-[acp] + CO2 + Acyl-carrier protein (R04726, EC 2.3.1.179). Catalysed by 3-oxoacyl-[acyl-carrier-protein] synthase II: DND132_1654.
(22) 3-Oxotetradecanoyl-[acp] <=> (3R)-3-Hydroxytetradecanoyl-[acyl-carrier protein]. (3R)-3-Hydroxytetradecanoyl-[acyl-carrier protein] + NADP+ <=> 3-Oxotetradecanoyl-[acp] + NADPH + H+ (R04566, EC 1.1.1.100). Catalysed by 3-oxoacyl-[acyl-carrier protein] reductase: DND132_1656.
(23) (3R)-3-Hydroxytetradecanoyl-[acyl-carrier protein] <=> trans-Tetradec-2-enoyl-[acp]. (3R)-3-Hydroxytetradecanoyl-[acyl-carrier protein] <=> trans-Tetradec-2-enoyl-[acp] + H2O (R04568, EC 4.2.1.59). Catalysed by 3-hydroxyacyl-[acyl-carrier-protein] dehydratase: DND132_0624.
(24) trans-Tetradec-2-enoyl-[acp] <=> Tetradecanoyl-[acp]. Tetradecanoyl-[acp] + NAD+ <=> trans-Tetradec-2-enoyl-[acp] + NADH + H+ (R04966, EC 1.3.1.9). Catalysed by enoyl-[acyl-carrier protein] reductase I: DND132_2290. Alternatively: Tetradecanoyl-[acp] + NADP+ <=> trans-Tetradec-2-enoyl-[acp] + NADPH + H+ (R04967, EC 1.3.1.10). Catalysed by enoyl-[acyl-carrier protein] reductase I: DND132_2290.
(25) Tetradecanoyl-[acp] + Malonyl-[acyl-carrier protein] <=> 3-Oxohexadecanoyl-[acp]. Tetradecanoyl-[acp] + Malonyl-[acyl-carrier protein] <=> 3-Oxohexadecanoyl-[acp] + CO2 + Acyl-carrier protein (R04968, EC 2.3.1.179). Catalysed by 3-oxoacyl-[acyl-carrier-protein] synthase II: DND132_1654.
(26) 3-Oxohexadecanoyl-[acp] <=> (3R)-3-Hydroxypalmitoyl-[acyl-carrier protein]. (3R)-3-Hydroxypalmitoyl-[acyl-carrier protein] + NADP+ <=> 3-Oxohexadecanoyl-[acp] + NADPH + H+ (R04543, EC 1.1.1.100). Catalysed by 3-oxoacyl-[acyl-carrier protein] reductase: DND132_1656.
(27) (3R)-3-Hydroxypalmitoyl-[acyl-carrier protein] <=> trans-Hexadec-2-enoyl-[acp]. (3R)-3-Hydroxypalmitoyl-[acyl-carrier protein] <=> trans-Hexadec-2-enoyl-[acp] + H2O (R04544, EC 4.2.1.59). Catalysed by 3-hydroxyacyl-[acyl-carrier-protein] dehydratase: DND132_0624.
(28) trans-Hexadec-2-enoyl-[acp] <=> Hexadecanoyl-[acp]. Hexadecanoyl-[acp] + NAD+ <=> trans-Hexadec-2-enoyl-[acp] + NADH + H+ (R04969, EC 1.3.1.9). Catalysed by enoyl-[acyl-carrier protein] reductase I: DND132_2290. Alternatively: Hexadecanoyl-[acp] + NADP+ <=> trans-Hexadec-2-enoyl-[acp] + NADPH + H+ (R04970, EC 1.3.1.10). Catalysed by enoyl-[acyl-carrier protein] reductase I: DND132_2290.

Reaction sequence 2:
(1) Pyruvate <=> (S)-2-Acetolactate. (S)-2-Acetolactate + CO2 <=> 2 Pyruvate (R00226, EC 2.2.1.6). Catalysed by acetolactate synthase I/II/III large subunit: DND132_0315, DND132_0400, DND132_3247; acetolactate synthase I/III small subunit: DND132_0316, DND132_0401, DND132_2123.
(2) (S)-2-Acetolactate <=> 3-Hydroxy-3-methyl-2-oxobutanoic acid (R05071, EC 1.1.1.86). Catalysed by ketol-acid reductoisomerase: DND132_0317, DND132_1269.
(3) 3-Hydroxy-3-methyl-2-oxobutanoic acid => (R)-2,3-Dihydroxy-3-methylbutanoate. (R)-2,3-Dihydroxy-3-methylbutanoate + NADP+ <=> 3-Hydroxy-3-methyl-2-oxobutanoic acid + NADPH + H+ (R04440, EC 1.1.1.86). Catalysed by ketol-acid reductoisomerase: DND132_0317, DND132_1269.
  Alternative to steps 2-3: (S)-2-Acetolactate => (R)-2,3-Dihydroxy-3-methylbutanoate. (R)-2,3-Dihydroxy-3-methylbutanoate + NADP+ <=> (S)-2-Acetolactate + NADPH + H+ (R04439, EC 1.1.1.86). Catalysed by ketol-acid reductoisomerase: DND132_0317, DND132_1269.
(4) (R)-2,3-Dihydroxy-3-methylbutanoate <=> 3-Methyl-2-oxobutanoic acid. (R)-2,3-Dihydroxy-3-methylbutanoate <=> 3-Methyl-2-oxobutanoic acid + H2O (R04441, EC 4.2.1.9). Catalysed by dihydroxy-acid dehydratase: DND132_1731.
(5) 3-Methyl-2-oxobutanoic acid <=> L-Valine. L-Valine + 2-Oxoglutarate <=> 3-Methyl-2-oxobutanoic acid + L-Glutamate (R01214, EC 2.6.1.42). Catalysed by branched-chain amino acid aminotransferase: DND132_0580, DND132_0714.
(6) New starting compound: 2-Oxobutanoate <=> (S)-2-Aceto-2-hydroxybutanoate. Pyruvate + 2-Oxobutanoate <=> (S)-2-Aceto-2-hydroxybutanoate + CO2 (R08648, EC 2.2.1.6). Catalysed by acetolactate synthase I/II/III large subunit: DND132_0315, DND132_0400, DND132_3247; acetolactate synthase I/III small subunit: DND132_0316, DND132_0401, DND132_2123.
(7) (S)-2-Aceto-2-hydroxybutanoate <=> (R)-3-Hydroxy-3-methyl-2-oxopentanoate (R05069, EC 1.1.1.86). Catalysed by ketol-acid reductoisomerase: DND132_0317, DND132_1269.
(8) (R)-3-Hydroxy-3-methyl-2-oxopentanoate => (R)-2,3-Dihydroxy-3-methylpentanoate. (R)-2,3-Dihydroxy-3-methylpentanoate + NADP+ <=> (R)-3-Hydroxy-3-methyl-2-oxopentanoate + NADPH + H+ (R05068, EC 1.1.1.86). Catalysed by ketol-acid reductoisomerase: DND132_0317, DND132_1269.
(9) (R)-2,3-Dihydroxy-3-methylpentanoate <=> (S)-3-Methyl-2-oxopentanoic acid. (R)-2,3-Dihydroxy-3-methylpentanoate <=> (S)-3-Methyl-2-oxopentanoic acid + H2O (R05070, EC 4.2.1.9). Catalysed by dihydroxy-acid dehydratase: DND132_1731.
(10) (S)-3-Methyl-2-oxopentanoic acid <=> L-Isoleucine. L-Isoleucine + 2-Oxoglutarate <=> (S)-3-Methyl-2-oxopentanoic acid + L-Glutamate (R02199, EC 2.6.1.42). Catalysed by branched-chain amino acid aminotransferase: DND132_0580, DND132_0714.

Reaction sequence 3:
(1) alpha-D-Glucose <=> alpha-D-Glucose 6-phosphate. ATP + alpha-D-Glucose <=> ADP + alpha-D-Glucose 6-phosphate (R01786, EC 2.7.1.2). Catalysed by glucokinase: DND132_0596.
(2) alpha-D-Glucose 6-phosphate <=> D-Fructose 6-phosphate (R13199, EC 5.3.1.9). Catalysed by glucose-6-phosphate isomerase: DND132_2666.
(3) D-Fructose 6-phosphate <=> D-Fructose 1,6-bisphosphate. ATP + D-Fructose 6-phosphate <=> ADP + D-Fructose 1,6-bisphosphate (R00756, EC 2.7.1.11). Catalysed by 6-phosphofructokinase 1: DND132_2266, DND132_2630.
(4) D-Fructose 1,6-bisphosphate <=> Glycerone phosphate + D-Glyceraldehyde 3-phosphate (R01068, EC 4.1.2.13). Catalysed by fructose-bisphosphate aldolase, class II: DND132_1575; fructose-bisphosphate aldolase, class I: DND132_2151; fructose-bisphosphate aldolase / 2-amino-3,7-dideoxy-D-threo-hept-6-ulosonate synthase: DND132_0792, DND132_3203.
(5) Glycerone phosphate <=> D-Glyceraldehyde 3-phosphate. D-Glyceraldehyde 3-phosphate <=> Glycerone phosphate (R01015, EC 5.3.1.1). Catalysed by triosephosphate isomerase (TIM): DND132_0449.
(6) D-Glyceraldehyde 3-phosphate <=> 3-Phospho-D-glyceroyl phosphate. D-Glyceraldehyde 3-phosphate + Orthophosphate + NAD+ <=> 3-Phospho-D-glyceroyl phosphate + NADH + H+ (R01061, EC 1.2.1.12). Catalysed by glyceraldehyde 3-phosphate dehydrogenase (phosphorylating): DND132_0351.
(7) 3-Phospho-D-glyceroyl phosphate <=> 3-Phospho-D-glycerate. ATP + 3-Phospho-D-glycerate <=> ADP + 3-Phospho-D-glyceroyl phosphate (R01512, EC 2.7.2.3). Catalysed by phosphoglycerate kinase: DND132_0448.
(8) 3-Phospho-D-glycerate <=> 2-Phospho-D-glycerate. 2-Phospho-D-glycerate <=> 3-Phospho-D-glycerate (R01518, EC 5.4.2.11, 5.4.2.12). Catalysed by 2,3-bisphosphoglycerate-dependent phosphoglycerate mutase: DND132_0735; 2,3-bisphosphoglycerate-independent phosphoglycerate mutase: DND132_0293; 2,3-bisphosphoglycerate-independent phosphoglycerate mutase: DND132_0583, DND132_3329.
(9) 2-Phospho-D-glycerate <=> Phosphoenolpyruvate. 2-Phospho-D-glycerate <=> Phosphoenolpyruvate + H2O (R00658, EC 4.2.1.11). Catalysed by enolase 1/2/3: DND132_2453.
(10) Phosphoenolpyruvate <=> Pyruvate. ATP + Pyruvate <=> ADP + Phosphoenolpyruvate (R00200, EC 2.7.1.40). Catalysed by pyruvate kinase: DND132_1635.

Reaction sequence 4:
(1) D-Glyceraldehyde 3-phosphate + Pyruvate <=> 1-Deoxy-D-xylulose 5-phosphate. Pyruvate + D-Glyceraldehyde 3-phosphate <=> 1-Deoxy-D-xylulose 5-phosphate + CO2 (R05636, EC 2.2.1.7). Catalysed by 1-deoxy-D-xylulose-5-phosphate synthase: DND132_3010.
(2) 1-Deoxy-D-xylulose 5-phosphate <=> 2-C-Methyl-D-erythritol 4-phosphate. 2-C-Methyl-D-erythritol 4-phosphate + NADP+ <=> 1-Deoxy-D-xylulose 5-phosphate + NADPH + H+ (R05688, EC 1.1.1.267). Catalysed by 1-deoxy-D-xylulose-5-phosphate reductoisomerase: DND132_0006.
(3) 2-C-Methyl-D-erythritol 4-phosphate <=> 4-(Cytidine 5'-diphospho)-2-C-methyl-D-erythritol. 2-C-Methyl-D-erythritol 4-phosphate + CTP <=> 4-(Cytidine 5'-diphospho)-2-C-methyl-D-erythritol + Diphosphate (R05633, EC 2.7.7.60). Catalysed by 2-C-methyl-D-erythritol 4-phosphate cytidylyltransferase / 2-C-methyl-D-erythritol 2,4-cyclodiphosphate synthase: DND132_2743.
(4) 4-(Cytidine 5'-diphospho)-2-C-methyl-D-erythritol <=> 2-Phospho-4-(cytidine 5'-diphospho)-2-C-methyl-D-erythritol. 4-(Cytidine 5'-diphospho)-2-C-methyl-D-erythritol + ATP <=> 2-Phospho-4-(cytidine 5'-diphospho)-2-C-methyl-D-erythritol + ADP (R05634, EC 2.7.1.148). Catalysed by 4-diphosphocytidyl-2-C-methyl-D-erythritol kinase: DND132_3179.
(5) 2-Phospho-4-(cytidine 5'-diphospho)-2-C-methyl-D-erythritol <=> 2-C-Methyl-D-erythritol 2,4-cyclodiphosphate. 2-Phospho-4-(cytidine 5'-diphospho)-2-C-methyl-D-erythritol <=> 2-C-Methyl-D-erythritol 2,4-cyclodiphosphate + CMP (R05637, EC 4.6.1.12). Catalysed by 2-C-methyl-D-erythritol 4-phosphate cytidylyltransferase / 2-C-methyl-D-erythritol 2,4-cyclodiphosphate synthase: DND132_2743.
(6) 2-C-Methyl-D-erythritol 2,4-cyclodiphosphate <=> 1-Hydroxy-2-methyl-2-butenyl 4-diphosphate. 2-C-Methyl-D-erythritol 2,4-cyclodiphosphate + 2 Reduced ferredoxin <=> 1-Hydroxy-2-methyl-2-butenyl 4-diphosphate + H2O + 2 Oxidized ferredoxin (R08689, EC 1.17.7.1). Catalysed by (E)-4-hydroxy-3-methylbut-2-enyl-diphosphate synthase: DND132_3002. Alternatively: 1-Hydroxy-2-methyl-2-butenyl 4-diphosphate + H2O + Oxidized flavodoxin <=> 2-C-Methyl-D-erythritol 2,4-cyclodiphosphate + Reduced flavodoxin (R10859, EC 1.17.7.3). Catalysed by (E)-4-hydroxy-3-methylbut-2-enyl-diphosphate synthase: DND132_3002.
(7) 1-Hydroxy-2-methyl-2-butenyl 4-diphosphate <=> Isopentenyl diphosphate. 1-Hydroxy-2-methyl-2-butenyl 4-diphosphate + 2 Reduced ferredoxin + 2 H+ <=> Isopentenyl diphosphate + 2 Oxidized ferredoxin + H2O (R05884, EC 1.17.7.4). Catalysed by 4-hydroxy-3-methylbut-2-en-1-yl diphosphate reductase: DND132_3022.
(8) Isopentenyl diphosphate <=> Dimethylallyl diphosphate (R01123, EC 5.3.3.2). Catalysed by isopentenyl-diphosphate Delta-isomerase: DND132_0446.

Reaction sequence 5:
(1) L-Aspartate <=> 4-Phospho-L-aspartate. ATP + L-Aspartate <=> ADP + 4-Phospho-L-aspartate (R00480, EC 2.7.2.4). Catalysed by aspartate kinase: DND132_0353.
(2) 4-Phospho-L-aspartate <=> L-Aspartate 4-semialdehyde. L-Aspartate 4-semialdehyde + Orthophosphate + NADP+ <=> 4-Phospho-L-aspartate + NADPH + H+ (R02291, EC 1.2.1.11). Catalysed by aspartate-semialdehyde dehydrogenase: DND132_0715.
(3) L-Aspartate 4-semialdehyde <=> (2S,4S)-4-Hydroxy-2,3,4,5-tetrahydrodipicolinate. L-Aspartate 4-semialdehyde + Pyruvate <=> (2S,4S)-4-Hydroxy-2,3,4,5-tetrahydrodipicolinate + H2O (R10147, EC 4.3.3.7). Catalysed by 4-hydroxy-tetrahydrodipicolinate synthase: DND132_0527.
(4) (2S,4S)-4-Hydroxy-2,3,4,5-tetrahydrodipicolinate <=> 2,3,4,5-Tetrahydrodipicolinate. 2,3,4,5-Tetrahydrodipicolinate + NAD+ + H2O <=> (2S,4S)-4-Hydroxy-2,3,4,5-tetrahydrodipicolinate + NADH + H+ (R04198, EC 1.17.1.8). Catalysed by 4-hydroxy-tetrahydrodipicolinate reductase: DND132_0283. Alternatively: 2,3,4,5-Tetrahydrodipicolinate + NADP+ + H2O <=> (2S,4S)-4-Hydroxy-2,3,4,5-tetrahydrodipicolinate + NADPH + H+ (R04199, EC 1.17.1.8). Catalysed by 4-hydroxy-tetrahydrodipicolinate reductase: DND132_0283.
(5) 2,3,4,5-Tetrahydrodipicolinate <=> LL-2,6-Diaminoheptanedioate. LL-2,6-Diaminoheptanedioate + 2-Oxoglutarate <=> 2,3,4,5-Tetrahydrodipicolinate + L-Glutamate + H2O (R07613, EC 2.6.1.83). Catalysed by LL-diaminopimelate aminotransferase: DND132_0460.
(6) LL-2,6-Diaminoheptanedioate <=> meso-2,6-Diaminoheptanedioate (R02735, EC 5.1.1.7). Catalysed by diaminopimelate epimerase: DND132_1898.
(7) meso-2,6-Diaminoheptanedioate <=> L-Lysine. meso-2,6-Diaminoheptanedioate <=> L-Lysine + CO2 (R00451, EC 4.1.1.20). Catalysed by diaminopimelate decarboxylase: DND132_0468.

Reaction sequence 6:
(1) Oxaloacetate + Acetyl-CoA <=> Citrate. Citrate + CoA <=> Acetyl-CoA + H2O + Oxaloacetate (R00351, EC 2.3.3.1). Catalysed by citrate synthase: DND132_1157.
(2) Citrate <=> Isocitrate. Citrate <=> cis-Aconitate + H2O (R01325, EC 4.2.1.3). Catalysed by aconitate hydratase: DND132_2635. Then: Isocitrate <=> cis-Aconitate + H2O (R01900, EC 4.2.1.3). Catalysed by aconitate hydratase: DND132_2635. Alternatively: Citrate <=> Isocitrate (R01324, EC 4.2.1.3). Catalysed by aconitate hydratase: DND132_2635.
(3) Isocitrate <=> 2-Oxoglutarate. Isocitrate + NADP+ <=> Oxalosuccinate + NADPH + H+ (R01899, EC 1.1.1.42). Catalysed by isocitrate dehydrogenase: DND132_3248. Then: Oxalosuccinate <=> 2-Oxoglutarate + CO2 (R00268, EC 1.1.1.42). Catalysed by isocitrate dehydrogenase: DND132_3248. Alternatively: Isocitrate + NADP+ <=> 2-Oxoglutarate + CO2 + NADPH + H+ (R00267, EC 1.1.1.42). Catalysed by isocitrate dehydrogenase: DND132_3248.

Reaction sequence 7:
(1) D-Fructose 6-phosphate <=> D-Glucosamine 6-phosphate. L-Glutamine + D-Fructose 6-phosphate <=> L-Glutamate + D-Glucosamine 6-phosphate (R00768, EC 2.6.1.16). Catalysed by glutamine---fructose-6-phosphate transaminase (isomerizing): DND132_1196, DND132_2970.
(2) D-Glucosamine 6-phosphate <=> alpha-D-Glucosamine 1-phosphate. alpha-D-Glucosamine 1-phosphate <=> D-Glucosamine 6-phosphate (R02060, EC 5.4.2.10). Catalysed by phosphoglucosamine mutase: DND132_0875.
(3) alpha-D-Glucosamine 1-phosphate <=> N-Acetyl-alpha-D-glucosamine 1-phosphate. Acetyl-CoA + alpha-D-Glucosamine 1-phosphate <=> CoA + N-Acetyl-alpha-D-glucosamine 1-phosphate (R05332, EC 2.3.1.157). Catalysed by bifunctional UDP-N-acetylglucosamine pyrophosphorylase / glucosamine-1-phosphate N-acetyltransferase: DND132_1877.
(4) N-Acetyl-alpha-D-glucosamine 1-phosphate <=> UDP-N-acetyl-alpha-D-glucosamine. UTP + N-Acetyl-alpha-D-glucosamine 1-phosphate <=> Diphosphate + UDP-N-acetyl-alpha-D-glucosamine (R00416, EC 2.7.7.23). Catalysed by bifunctional UDP-N-acetylglucosamine pyrophosphorylase / glucosamine-1-phosphate N-acetyltransferase: DND132_1877.
(5) UDP-N-acetyl-alpha-D-glucosamine <=> UDP-N-acetyl-3-(1-carboxyvinyl)-D-glucosamine. Phosphoenolpyruvate + UDP-N-acetyl-alpha-D-glucosamine <=> UDP-N-acetyl-3-(1-carboxyvinyl)-D-glucosamine + Orthophosphate (R00660, EC 2.5.1.7). Catalysed by UDP-N-acetylglucosamine 1-carboxyvinyltransferase: DND132_0946.
(6) UDP-N-acetyl-3-(1-carboxyvinyl)-D-glucosamine <=> UDP-N-acetylmuramate. UDP-N-acetylmuramate + NAD+ <=> UDP-N-acetyl-3-(1-carboxyvinyl)-D-glucosamine + NADH + H+ (R03191, EC 1.3.1.98). Catalysed by UDP-N-acetylmuramate dehydrogenase: DND132_1647. Alternatively: UDP-N-acetylmuramate + NADP+ <=> UDP-N-acetyl-3-(1-carboxyvinyl)-D-glucosamine + NADPH + H+ (R03192, EC 1.3.1.98). Catalysed by UDP-N-acetylmuramate dehydrogenase: DND132_1647.

Reaction sequence 8:
(1) Chorismate <=> Anthranilate. Chorismate + Ammonia <=> Anthranilate + Pyruvate + H2O (R00985, EC 4.1.3.27). Catalysed by anthranilate synthase component I: DND132_3198; anthranilate synthase component II: DND132_3197. Alternatively: Chorismate + L-Glutamine <=> Anthranilate + Pyruvate + L-Glutamate (R00986, EC 4.1.3.27). Catalysed by anthranilate synthase component I: DND132_3198; anthranilate synthase component II: DND132_3197.
(2) Anthranilate <=> N-(5-Phospho-D-ribosyl)anthranilate. N-(5-Phospho-D-ribosyl)anthranilate + Diphosphate <=> Anthranilate + 5-Phospho-alpha-D-ribose 1-diphosphate (R01073, EC 2.4.2.18). Catalysed by anthranilate phosphoribosyltransferase: DND132_3196.
(3) N-(5-Phospho-D-ribosyl)anthranilate <=> 1-(2-Carboxyphenylamino)-1-deoxy-D-ribulose 5-phosphate (R03509, EC 5.3.1.24). Catalysed by phosphoribosylanthranilate isomerase: DND132_3194.
(4) 1-(2-Carboxyphenylamino)-1-deoxy-D-ribulose 5-phosphate <=> Indoleglycerol phosphate. 1-(2-Carboxyphenylamino)-1-deoxy-D-ribulose 5-phosphate <=> Indoleglycerol phosphate + CO2 + H2O (R03508, EC 4.1.1.48). Catalysed by indole-3-glycerol phosphate synthase: DND132_3195.
(5) Indoleglycerol phosphate <=> L-Tryptophan. L-Serine + Indoleglycerol phosphate <=> L-Tryptophan + D-Glyceraldehyde 3-phosphate + H2O (R02722, EC 4.2.1.20). Catalysed by tryptophan synthase alpha chain: DND132_3192; tryptophan synthase beta chain: DND132_3193; tryptophan synthase beta chain: DND132_3251.

Reaction sequence 9:
(1) Chorismate <=> 3-[(1-Carboxyvinyl)oxy]benzoate. Chorismate <=> 3-[(1-Carboxyvinyl)oxy]benzoate + H2O (R10666, EC 4.2.1.151). Catalysed by chorismate dehydratase: DND132_3429.
(2) 3-[(1-Carboxyvinyl)oxy]benzoate <=> 6-Amino-6-deoxyfutalosine. S-Adenosyl-L-methionine + 3-[(1-Carboxyvinyl)oxy]benzoate + H2O <=> 6-Amino-6-deoxyfutalosine + L-Methionine + HCO3- (R10667, EC 2.5.1.120). Catalysed by aminodeoxyfutalosine synthase: DND132_3431.
(3) 6-Amino-6-deoxyfutalosine <=> Futalosine. 6-Amino-6-deoxyfutalosine + H2O <=> Futalosine + Ammonia (R10695, EC 3.5.4.40). Catalysed by aminodeoxyfutalosine deaminase: DND132_2446.
(4) Futalosine <=> Dehypoxanthine futalosine. Futalosine + H2O <=> Dehypoxanthine futalosine + Hypoxanthine (R08587, EC 3.2.2.26). Catalysed by futalosine hydrolase: DND132_1764.
(5) Dehypoxanthine futalosine <=> Cyclic dehypoxanthine futalosine. Dehypoxanthine futalosine + S-Adenosyl-L-methionine <=> Cyclic dehypoxanthine futalosine + 5'-Deoxyadenosine + L-Methionine (R08588, EC 1.21.98.1). Catalysed by cyclic dehypoxanthinyl futalosine synthase: DND132_3430.
(6) Cyclic dehypoxanthine futalosine <=> 1,4-Dihydroxy-6-naphthoate. Cyclic dehypoxanthine futalosine <=> 1,4-Dihydroxy-6-naphthoate + Glycerone (R08589, EC 4.1.99.29). Catalysed by 5,8-dihydroxy-2-naphthoate synthase: DND132_3433.

Reaction sequence 10:
(1) L-Glutamate <=> N-Acetyl-L-glutamate. Acetyl-CoA + L-Glutamate <=> CoA + N-Acetyl-L-glutamate (R00259, EC 2.3.1.1). Catalysed by amino-acid N-acetyltransferase: DND132_2513; glutamate N-acetyltransferase / amino-acid N-acetyltransferase: DND132_2070.
(2) N-Acetyl-L-glutamate <=> N-Acetyl-L-glutamate 5-phosphate. ATP + N-Acetyl-L-glutamate <=> ADP + N-Acetyl-L-glutamate 5-phosphate (R02649, EC 2.7.2.8). Catalysed by acetylglutamate kinase: DND132_1477.
(3) N-Acetyl-L-glutamate 5-phosphate <=> N-Acetyl-L-glutamate 5-semialdehyde. N-Acetyl-L-glutamate 5-semialdehyde + Orthophosphate + NADP+ <=> N-Acetyl-L-glutamate 5-phosphate + NADPH + H+ (R03443, EC 1.2.1.38). Catalysed by N-acetyl-gamma-glutamyl-phosphate reductase: DND132_1152.
(4) N-Acetyl-L-glutamate 5-semialdehyde <=> N-Acetylornithine. N-Acetylornithine + 2-Oxoglutarate <=> N-Acetyl-L-glutamate 5-semialdehyde + L-Glutamate (R02283, EC 2.6.1.11). Catalysed by acetylornithine/N-succinyldiaminopimelate aminotransferase: DND132_0492.
(5) N-Acetylornithine <=> L-Ornithine. N-Acetylornithine + L-Glutamate <=> L-Ornithine + N-Acetyl-L-glutamate (R02282, EC 2.3.1.35). Catalysed by glutamate N-acetyltransferase / amino-acid N-acetyltransferase: DND132_2070.

Reaction sequence 11:
(1) IMP <=> Xanthosine 5'-phosphate. IMP + NAD+ + H2O <=> Xanthosine 5'-phosphate + NADH + H+ (R01130, EC 1.1.1.205). Catalysed by IMP dehydrogenase: DND132_3315.
(2) Xanthosine 5'-phosphate <=> GMP. ATP + Xanthosine 5'-phosphate + Ammonia <=> AMP + Diphosphate + GMP (R01230, EC 6.3.5.2). Catalysed by GMP synthase (glutamine-hydrolysing): DND132_2611, DND132_3316. Alternatively: ATP + Xanthosine 5'-phosphate + L-Glutamine + H2O <=> AMP + Diphosphate + GMP + L-Glutamate (R01231, EC 6.3.5.2). Catalysed by GMP synthase (glutamine-hydrolysing): DND132_2611, DND132_3316.
(3) GMP <=> GDP. ATP + GMP <=> ADP + GDP (R00332, EC 2.7.4.8). Catalysed by guanylate kinase: DND132_3351.
(4) GDP <=> GTP. ATP + GDP <=> ADP + GTP (R00330, EC 2.7.4.6). Catalysed by nucleoside-diphosphate kinase: DND132_0503.

Reaction sequence 12:
(1) UMP <=> UDP. ATP + UMP <=> ADP + UDP (R00158, EC 2.7.4.22). Catalysed by uridylate kinase: DND132_0010.
(2) UDP <=> UTP. ATP + UDP <=> ADP + UTP (R00156, EC 2.7.4.6). Catalysed by nucleoside-diphosphate kinase: DND132_0503.
(3) UTP <=> CTP. ATP + UTP + Ammonia <=> ADP + Orthophosphate + CTP (R00571, EC 6.3.4.2). Catalysed by CTP synthase: DND132_0547. Alternatively: ATP + UTP + L-Glutamine + H2O <=> ADP + Orthophosphate + CTP + L-Glutamate (R00573, EC 6.3.4.2). Catalysed by CTP synthase: DND132_0547.
(4) CTP <=> CDP. ATP + CDP <=> ADP + CTP (R00570, EC 2.7.4.6). Catalysed by nucleoside-diphosphate kinase: DND132_0503.

Reaction sequence 13:
(1) Sedoheptulose 7-phosphate <=> D-glycero-beta-D-manno-Heptose 7-phosphate (R05645, EC 5.3.1.28). Catalysed by D-sedoheptulose 7-phosphate isomerase: DND132_3262.
(2) D-glycero-beta-D-manno-Heptose 7-phosphate <=> D-glycero-beta-D-manno-Heptose 1,7-bisphosphate. ATP + D-glycero-beta-D-manno-Heptose 7-phosphate <=> ADP + D-glycero-beta-D-manno-Heptose 1,7-bisphosphate (R05646, EC 2.7.1.167). Catalysed by D-glycero-beta-D-manno-heptose-7-phosphate kinase: DND132_2267.
(3) D-glycero-beta-D-manno-Heptose 1,7-bisphosphate <=> D-glycero-beta-D-manno-Heptose 1-phosphate. D-glycero-beta-D-manno-Heptose 1,7-bisphosphate + H2O <=> D-glycero-beta-D-manno-Heptose 1-phosphate + Orthophosphate (R05647, EC 3.1.3.82). Catalysed by D-glycero-D-manno-heptose 1,7-bisphosphate phosphatase: DND132_3374.
(4) D-glycero-beta-D-manno-Heptose 1-phosphate <=> ADP-D-glycero-beta-D-manno-heptose. ATP + D-glycero-beta-D-manno-Heptose 1-phosphate <=> Diphosphate + ADP-D-glycero-beta-D-manno-heptose (R05644, EC 2.7.7.70). Catalysed by D-glycero-beta-D-manno-heptose 1-phosphate adenylyltransferase: DND132_2015.
(5) ADP-D-glycero-beta-D-manno-heptose <=> ADP-L-glycero-beta-D-manno-heptose (R05176, EC 5.1.3.20). Catalysed by ADP-L-glycero-D-manno-heptose 6-epimerase: DND132_1749.

Reaction sequence 14:
(1) L-Aspartate <=> Iminoaspartate. L-Aspartate + Oxygen <=> Iminoaspartate + Hydrogen peroxide (R00481, EC 1.4.3.16). Catalysed by L-aspartate oxidase: DND132_0378.
(2) Iminoaspartate <=> Quinolinate. Quinolinate + 2 H2O + Orthophosphate <=> Iminoaspartate + Glycerone phosphate (R04292, EC 2.5.1.72). Catalysed by quinolinate synthase: DND132_0379.
(3) Quinolinate <=> Nicotinate D-ribonucleotide. Nicotinate D-ribonucleotide + Diphosphate + CO2 <=> Quinolinate + 5-Phospho-alpha-D-ribose 1-diphosphate (R03348, EC 2.4.2.19). Catalysed by nicotinate-nucleotide pyrophosphorylase (carboxylating): DND132_0380.
(4) Nicotinate D-ribonucleotide <=> Deamino-NAD+. ATP + Nicotinate D-ribonucleotide <=> Diphosphate + Deamino-NAD+ (R03005, EC 2.7.7.18). Catalysed by nicotinate-nucleotide adenylyltransferase: DND132_3299.
(5) Deamino-NAD+ <=> NAD+. ATP + Deamino-NAD+ + L-Glutamine + H2O <=> AMP + Diphosphate + NAD+ + L-Glutamate (R00257, EC 6.3.5.1). Catalysed by NAD+ synthase (glutamine-hydrolysing): DND132_2425.

Reaction sequence 15:
(1) D-Fructose 6-phosphate + D-Glyceraldehyde 3-phosphate <=> D-Erythrose 4-phosphate + D-Xylulose 5-phosphate (R01067, EC 2.2.1.1). Catalysed by transketolase: DND132_2007.
(2) D-Erythrose 4-phosphate + D-Fructose 6-phosphate <=> Sedoheptulose 7-phosphate + D-Glyceraldehyde 3-phosphate. Sedoheptulose 7-phosphate + D-Glyceraldehyde 3-phosphate <=> D-Erythrose 4-phosphate + D-Fructose 6-phosphate (R08575, EC 2.2.1.2). Catalysed by transaldolase: DND132_2032.
(3) Sedoheptulose 7-phosphate + D-Glyceraldehyde 3-phosphate <=> D-Ribose 5-phosphate + D-Xylulose 5-phosphate (R01641, EC 2.2.1.1). Catalysed by transketolase: DND132_2007.
(4) D-Xylulose 5-phosphate <=> D-Ribulose 5-phosphate. D-Ribulose 5-phosphate <=> D-Xylulose 5-phosphate (R01529, EC 5.1.3.1). Catalysed by ribulose-phosphate 3-epimerase: DND132_3452.
(5) D-Ribulose 5-phosphate <=> D-Ribose 5-phosphate. D-Ribose 5-phosphate <=> D-Ribulose 5-phosphate (R01056, EC 5.3.1.6). Catalysed by ribose 5-phosphate isomerase B: DND132_2006.

Reaction sequence 16:
(1) GTP <=> (8S)-3',8-Cyclo-7,8-dihydroguanosine 5'-triphosphate. GTP + S-Adenosyl-L-methionine + Reduced acceptor <=> (8S)-3',8-Cyclo-7,8-dihydroguanosine 5'-triphosphate + 5'-Deoxyadenosine + L-Methionine + Acceptor (R09394, EC 4.1.99.22). Catalysed by GTP 3',8-cyclase: DND132_3024.
(2) (8S)-3',8-Cyclo-7,8-dihydroguanosine 5'-triphosphate <=> Precursor Z. (8S)-3',8-Cyclo-7,8-dihydroguanosine 5'-triphosphate + H2O <=> Precursor Z + Diphosphate (R11372, EC 4.6.1.17). Catalysed by cyclic pyranopterin monophosphate synthase: DND132_0652.
(3) Precursor Z <=> Molybdopterin. Precursor Z + 2 Thiocarboxy-[sulfur-carrier protein] <=> Molybdopterin + 2 Sulfur-carrier protein (R09395, EC 2.8.1.12). Catalysed by molybdopterin synthase catalytic subunit: DND132_3023.
(4) Molybdopterin <=> Adenylated molybdopterin. ATP + Molybdopterin <=> Diphosphate + Adenylated molybdopterin (R09726, EC 2.7.7.75). Catalysed by molybdopterin adenylyltransferase: DND132_0742.

Name of this pathway: Metabolic pathways - Pseudodesulfovibrio mercurii
KEGG pathway ddn01100
Class: Pathway map
